483.52 (emmamglass/Bacterial_Pathogens_GENRE_Database): Peptidoglycan biosynthesis
Organism: Neisseria cinerea
7 reactions and 15 genes.
The model file names no subsystems; reactions are grouped by the subsystem or pathway that their identifiers have in BiGG, VMH, KEGG or MetaCyc, so a group may be only a fragment of its pathway.
Identifiers like tmai:FVE67_06405 are KEGG genes, often of other species, which seem to stand in for this genome's matching genes.

- Bactoprenyl diphosphate + H2O → Undecaprenylphosphate + Phosphate + 2 H+ in the cytosol. Undecaprenyl-diphosphate phosphohydrolase (EC 3.6.1.27), encoded by tmai:FVE67_06405 or ncz:NCTC10294_01281 or fil:BN1229_v1_2488 or psed:DM292_00360.
- UDPMurAc(oyl-L-Ala-D-gamma-Glu-L-Lys-D-Ala-D-Ala) + Undecaprenylphosphate ⇌ MurAc(oyl-L-Ala-D-gamma-Glu-L-Lys-D-Ala-D-Ala)-diphospho- undecaprenol + UMP in the cytosol. Udpmurac(Oyl-L-Ala-D-Gamma-Glu-L-Lys-D-Ala-D-Ala):Undecaprenyl-Phosphate Phospho-N-Acetylmuramoyl-Pentapeptide-Transferase (EC 2.7.8.13), encoded by ncz:NCTC10294_01271.
- Undecaprenylphosphate + UDP-N-acetylmuramoyl-L-alanyl-D-glutamyl-6-carboxy-L-lysyl-D-alanyl- D-alanine ⇌ UMP + Undecaprenyl-diphospho-N-acetylmuramoyl-L-alanyl-D-glutamyl-meso-2-6-diaminopimeloyl-D-alanyl-D-alanine in the cytosol. Udp-N-Acetylmuramoyl-L-Alanyl-Gamma-D-Glutamyl-Meso-2,6-Diaminopimeloyl-D-Alanyl-D-Alanine:Undecaprenyl-Phosphate Phospho-N-Acetylmuramoyl-Pentapeptide-Transferase (EC 2.7.8.13), encoded by ncz:NCTC10294_01271.
- Undecaprenyl-diphospho-N-acetylmuramoyl-L-alanyl-D-glutamyl-meso-2-6-diaminopimeloyl-D-alanyl-D-alanine + UDP-N-acetylglucosamine ⇌ Undecaprenyl-diphospho-N-acetylmuramoyl--N-acetylglucosamine-L-ala-D-glu-meso-2-6-diaminopimeloyl-D-ala-D-ala + UDP in the cytosol. Udp-N-Acetyl-D-Glucosamine:Undecaprenyl-Diphospho-N-Acetylmuramoyl-L-Alanyl-Gamma-D-Glutamyl-Meso-2,6-Diaminopimeloyl-D-Alanyl-D-Alanine 4-Beta-N-Acetylglucosaminlytransferase (EC 2.4.1.227), encoded by lxy:O159_16300 or ncz:NCTC10294_01267.
- MurAc(oyl-L-Ala-D-gamma-Glu-L-Lys-D-Ala-D-Ala)-diphospho- undecaprenol + UDP-N-acetylglucosamine ⇌ Undecaprenyl-diphospho-N-acetylmuramoyl-(N-acetylglucosamine)-L-alanyl-gamma-D-glutamyl-L-lysyl-D-alanyl-D-alanine + UDP in the cytosol. Udp-N-Acetyl-D-Glucosamine:N-Acetyl-Alpha-D-Muramyl(Oyl-L-Ala-Gamma-D-Glu-L-Lys-D-Ala-D-Ala)-Diphosphoundecaprenol 4-Beta-N-Acetylglucosaminlytransferase (EC 2.4.1.227), encoded by lxy:O159_16300 or ncz:NCTC10294_01267.
- UDP-N-acetylmuramoyl-L-alanyl-D-glutamyl-L-lysine + ATP + Ala-Ala ⇌ UDP-N-acetylmuramoyl-L-alanyl-D-glutamyl-L-lysyl-D-alanyl-D-alanine + ADP + Phosphate + H+ in the cytosol. Udp-N-Acetylmuramoyl-L-Alanyl-D-Glutamyl-L-Lysine:Alanyl-D-Alanine Ligase (Adp-Forming) (EC 6.3.2.10), encoded by ncz:NCTC10294_01273 or halk:CUU95_12670 or dsf:UWK_01734 or net:Neut_0908 or hmo:HM1_1592.
- Bactoprenyl diphosphate → Undecaprenyl-diphospho-N-acetylmuramoyl--N-acetylglucosamine-L-ala-D-glu-meso-2-6-diaminopimeloyl-D-ala-D-ala in the cytosol. [Poly-N-Acetyl-D-Glucosaminyl-(1->4)-(N-Acetyl-D-Muramoylpentapeptide)]-Diphosphoundecaprenol:[N-Acetyl-D-Glucosaminyl-(1->4)-N-Acetyl-D-Muramoylpentapeptide]-Diphosphoundecaprenol Polysaccharidetransferase (EC 2.4.1.129), encoded by pds:CAY62_17480 or dax:FDQ92_04305 or dku:Desku_1321.

Genes: tmai:FVE67_06405, ncz:NCTC10294_01281, fil:BN1229_v1_2488, psed:DM292_00360, ncz:NCTC10294_01273, halk:CUU95_12670, dsf:UWK_01734, net:Neut_0908, hmo:HM1_1592, lxy:O159_16300, ncz:NCTC10294_01267, ncz:NCTC10294_01271, pds:CAY62_17480, dax:FDQ92_04305, dku:Desku_1321